Exchange and demand reactions in Corynebacterium glutamicum ATCC 13032
Subsystem of iCW773_uniprot (tibbdc/ecCGL1), a genome-scale metabolic model of Corynebacterium glutamicum ATCC 13032. It holds 163 reactions.

Boundary reactions, extracellular space, leaves the system: meso-2,6-Diaminoheptanedioate; 3'-AMP; 3'-cmp; 3'-GMP; 3'-UMP; 4-Aminobutanoate; Acetate; Acetaldehyde; N-Acetyl-D-glucosamine; N-Acetyl-D-glucosamine 1-phosphate; N-Acetyl-D-mannosamine; O-Acetyl-L-serine; Adenine; Adenosine; 2-Oxoglutarate; L-Alanine; D-Alanyl-D-alanine; beta-Alanine; D-Alanine; AMP; L-Arginine; L-Asparagine; L-Aspartate; Cys-Gly; Citrate; CMP; Cu+; Hydrogen cyanide; L-Cysteine; Cytidine; Deoxyadenosine; dAMP; dCMP; Deoxycytidine; dGMP; Deoxyguanosine; Dihydroxyacetone; dIMP; Deoxyinosine; Dimethyl sulfide; Dimethyl sulfoxide; dTMP; dUMP; Deoxyuridine; Ethanolamine; Ethanol; D-Fructose 6-phosphate; Formate; D-Fructose; D-Fructuronate; Fumarate; D-Glucose 1-phosphate; sn-Glycero-3-phosphoethanolamine; Glycerophosphoglycerol; sn-Glycero-3-phospho-1-inositol; Glycerophosphoserine; D-Glucose 6-phosphate; alpha-D-Galactose 1-phosphate; D-Glucosamine; D-Glucosamine 6-phosphate; D-Gluconate; D-Glucuronate; D-Glucuronate 1-phosphate; L-Glutamine; L-Glutamate; Glycine; D-Glyceraldehyde; Glycerol; (R)-Glycerate; Glycerol 3-phosphate; GMP; Guanosine; Reduced glutathione; Guanine; H+; H2; Hydrogen sulfide; L-Histidine; L-Homoserine; Hypoxanthine; L-Isoleucine; IMP; Indole; Myo-Inositol; Inosine; D-Lactate; L-Lactate; L-Leucine; L-Lysine; L-Malate; Maltose; D-Mannose; D-Mannose 6-phosphate; L-Methionine; D-Mannitol; Nitrous oxide; Nicotinate; NMN; Nitric oxide; Nitrite; Nitrate; Superoxide anion; Ornithine; Orotate; L-Phenylalanine; Protoheme; (R)-Pantothenate; Propionate (n-C3:0); Phosphonate; L-Proline; L-Prolinylglycine; Pyridoxal; Pyruvate; D-Ribose; D-Sorbitol; L-Serine; Shikimate; Sulfite; Succinate; Sucrose; Thiocyanate; L-Threonine; Thymidine; trimethylamine; Trimethylamine N-oxide; Trehalose; L-Tryptophan; Thiosulfate; L-Tyrosine; UDP-N-acetyl-D-glucosamine; UDPglucose; UDPgalactose; UDP-D-glucuronate; UMP; Uracil; Urea; Uridine; L-Valine; Xanthine; Xanthosine 5'-phosphate; Xanthosine; D-Xylose.
Boundary reactions, extracellular space, both ways: Calcium; CO2; Co2+; Cu2+; D-Glucose; H2O; potassium; magnesium; Mn2+; Sodium; Ammonium; nickel; O2; Phosphate; Sulfate; Zinc; Biotin; Chloride.
Boundary reactions, extracellular space, enters the system: Fe2+; Fe3+.
Boundary reactions, cytosol, leaves the system: Biomass: total.